Reactions with no subsystem in Escherichia coli (genome 562.5740) (part 2 of 4)
Subsystem of BiGGr 562_5740, a genome-scale metabolic model of Escherichia coli (genome 562.5740). It holds 579 reactions and 253 genes.

reaction | equation | compartment | EC | gene rule | PMID
__Ecoli_panGEMs__EAR180y: Enoyl-[acyl-carrier-protein] reductase (NADPH) (n-C18:0) | hydron + NADPH(4-) + Trans-octadec-2-enoyl-[acyl-carrier protein] => NADP(3-) + Octadecanoyl-ACP (n-C18:0ACP) | cytosol | - | GFGKDHDB_01500 | -
__Ecoli_panGEMs__3OAR160: 3-oxoacyl-[acyl-carrier-protein] reductase (n-C16:0) | 3-Oxohexadecanoyl-[acyl-carrier protein] + hydron + NADPH(4-) <=> R-3-hydroxypalmitoyl-[acyl-carrier protein] + NADP(3-) | cytosol | - | GFGKDHDB_01285 | -
__Ecoli_panGEMs__3HAD160: 3-hydroxyacyl-[acyl-carrier-protein] dehydratase (n-C16:0) | R-3-hydroxypalmitoyl-[acyl-carrier protein] => H2O + Trans-Hexadec-2-enoyl-[acyl-carrier protein] | cytosol | - | GFGKDHDB_01156 or GFGKDHDB_00180 | -
__Ecoli_panGEMs__EAR160y: Enoyl-[acyl-carrier-protein] reductase (NADPH) (n-C16:0) | hydron + NADPH(4-) + Trans-Hexadec-2-enoyl-[acyl-carrier protein] => NADP(3-) + Palmitoyl-ACP (n-C16:0ACP) | cytosol | - | GFGKDHDB_01500 | -
__Ecoli_panGEMs__3OAS180: 3-oxoacyl-[acyl-carrier-protein] synthase (n-C18:0) | hydron + Malonyl-[acyl-carrier protein] + Palmitoyl-ACP (n-C16:0ACP) => 3-Oxooctadecanoyl-[acyl-carrier protein] + Acyl carrier protein + CO2 | cytosol | - | GFGKDHDB_01287 or GFGKDHDB_02585 | -
__Ecoli_panGEMs__3OAR180: 3-oxoacyl-[acyl-carrier-protein] reductase (n-C18:0) | 3-Oxooctadecanoyl-[acyl-carrier protein] + hydron + NADPH(4-) <=> (R)-3-Hydroxyoctadecanoyl-[acyl-carrier protein] + NADP(3-) | cytosol | - | GFGKDHDB_01285 | -
__Ecoli_panGEMs__3HAD180: 3-hydroxyacyl-[acyl-carrier-protein] dehydratase (n-C18:0) | (R)-3-Hydroxyoctadecanoyl-[acyl-carrier protein] => H2O + Trans-octadec-2-enoyl-[acyl-carrier protein] | cytosol | - | GFGKDHDB_01156 or GFGKDHDB_00180 | -
__Ecoli_panGEMs__BIOMASS_Ec_iML1515_core_75p37M: Biomass reaction | 0.000223 (6R)-10-formyltetrahydrofolate(2-) [cytosol] + 2.6e-05 di-mu-sulfido-diiron(2+) [cytosol] + 0.000223 3-(all-trans-octaprenyl)benzene-1,2-diol [cytosol] + 0.00026 tetra-mu3-sulfido-tetrairon(2+) [cytosol] + 0.513689 L-alanine [cytosol] + 0.000223 (S)-S-adenosyl-L-methionine [cytosol] + 0.295792 L-argininium(1+) [cytosol] + 0.241055 L-asparagine [cytosol] + 0.241055 L-aspartate(1-) [cytosol] + 75.5522 ATP(4-) [cytosol] + 2e-06 biotinate [cytosol] + 0.005205 calcium(2+) [cytosol] + 0.005205 chloride [cytosol] + 0.000576 coenzyme A(4-) [cytosol] + 2.5e-05 cobalt(2+) [cytosol] + 0.133508 CTP(4-) [cytosol] + 0.000709 copper(2+) [cytosol] + 0.09158 L-cysteine zwitterion [cytosol] + 0.026166 dATP(4-) [cytosol] + 0.027017 dCTP(4-) [cytosol] + 0.027017 dGTP(4-) [cytosol] + 0.026166 dTTP(4-) [cytosol] + 0.000223 FAD [cytosol] + 0.006715 iron(2+) [cytosol] + 0.007808 iron(3+) [cytosol] + 0.26316 L-glutamine [cytosol] + 0.26316 L-glutamate(1-) [cytosol] + 0.612638 glycine [cytosol] + 0.215096 GTP(4-) [cytosol] + 70.0288 H2O [cytosol] + 0.094738 L-histidine zwitterion [cytosol] + 0.290529 L-isoleucine zwitterion [cytosol] + 0.195193 potassium(1+) [cytosol] + 0.019456 (KDO)2-lipid IVA(6-) [extracellular space] + 0.450531 L-leucine zwitterion [cytosol] + 0.343161 L-lysinium(1+) [cytosol] + 0.153686 L-methionine [cytosol] + 0.008675 magnesium(2+) [cytosol] + 0.000223 (6R)-5,10-methylenetetrahydrofolate(2-) [cytosol] + 0.000691 manganese(2+) [cytosol] + 7e-06 molybdate [cytosol] + 0.013894 Two disacharide linked murein units, pentapeptide crosslinked tetrapeptide (A2pm->D-ala) (middle of chain) [periplasm] + 0.001831 NAD(1-) [cytosol] + 0.000447 NADP(3-) [cytosol] + 0.013013 ammonium [cytosol] + 0.000323 nickel(2+) [cytosol] + 0.063814 1,2-dihexadecanoyl-sn-glycero-3-phosphoethanolamine zwitterion [periplasm] + 0.075214 Phosphatidylethanolamine (dihexadec-9enoyl, n-C16:1) [periplasm] + 0.185265 L-phenylalanine zwitterion [cytosol] + 0.000223 ferroheme b(2-) [cytosol] + 0.221055 L-proline [cytosol] + 0.000223 pyridoxal 5'-phosphate(2-) [cytosol] + 0.000223 riboflavin [cytosol] + 0.215792 L-serine [cytosol] + 0.000223 siroheme(8-) [cytosol] + 0.004338 sulfate [cytosol] + 9.8e-05 succinyl-CoA(5-) [cytosol] + 0.000223 (6S)-5,6,7,8-tetrahydrofolate(2-) [cytosol] + 0.000223 thiamine(1+) diphosphate(3-) [cytosol] + 0.253687 L-threonine zwitterion [cytosol] + 0.056843 L-tryptophan zwitterion [cytosol] + 0.137896 L-tyrosine [cytosol] + 5.5e-05 ditrans,polycis-undecaprenyl diphosphate(3-) [cytosol] + 0.144104 UTP(4-) [cytosol] + 0.423162 L-valine zwitterion [cytosol] + 0.000341 zinc(2+) [cytosol] => 75.3772 ADP(3-) [cytosol] + 75.3772 hydron [cytosol] + 75.3732 phosphate [cytosol] + 0.773903 diphosphate(3-) [cytosol] | several | - | - | -
__Ecoli_panGEMs__PSD160: Phosphatidylserine decarboxylase (n-C16:0) | hydron + Phosphatidylserine (dihexadecanoyl, n-C16:0) => CO2 + 1,2-dihexadecanoyl-sn-glycero-3-phosphoethanolamine zwitterion | cytosol | - | GFGKDHDB_04778 | -
__Ecoli_panGEMs__PSD161: Phosphatidylserine decarboxylase (n-C16:1) | hydron + Phosphatidylserine (dihexadec-9-enoyl, n-C16:1) => CO2 + Phosphatidylethanolamine (dihexadec-9enoyl, n-C16:1) | cytosol | - | GFGKDHDB_04778 | -
__Ecoli_panGEMs__CFAS160E: Cyclopropane fatty acid synthase (Phosphatidylethanolamine, n-C16:0) | 2 (S)-S-adenosyl-L-methionine + Phosphatidylethanolamine (dihexadec-9enoyl, n-C16:1) => 2 S-adenosyl-L-homocysteine zwitterion + Cyclopropane phosphatidylethanolamine (dihexadec-9,10-cyclo-anoyl, n-C16:0 cyclo) + 2 hydron | cytosol | - | GFGKDHDB_01851 | -
__Ecoli_panGEMs__R02961: S-adenosyl-L-methionine:adenine in DNA N6-methyltransferase | Ecoli_panGEMs__C00821 + (S)-S-adenosyl-L-methionine <=> Ecoli_panGEMs__C03391 + S-adenosyl-L-homocysteine zwitterion | cytosol | - | GFGKDHDB_02105 and GFGKDHDB_05015 | -
__Ecoli_panGEMs__PSD180: Phosphatidylserine decarboxylase (n-C18:0) | hydron + Phosphatidylserine (dioctadecanoyl, n-C18:0) => CO2 + 1,2-distearoylphosphatidylethanolamine zwitterion | cytosol | - | GFGKDHDB_04778 | -
__Ecoli_panGEMs__FADRx2: FAD reductase | FAD + hydron + NADPH(4-) => FADH2(2-) + NADP(3-) | cytosol | - | GFGKDHDB_03037 and GFGKDHDB_03036 | -
__Ecoli_panGEMs__FEENTERR1: Fe-enterobactin reduction (Fe(III)-unloading) | FADH2(2-) + 2 Fe-enterobactin => 2 enterobactin + FAD + 2 iron(2+) + 2 hydron | cytosol | - | - | -
__Ecoli_panGEMs__S2FE2SS: SUF [2Fe-2S] Synthesis | ATP(4-) + FADH2(2-) + 2 iron(2+) + H2O + SufBCD scaffold complex + 2 SufSE with bound sulfur => ADP(3-) + FAD + 7 hydron + phosphate + SufBCD with bound [2Fe-2S] cluster + 2 SufSE sulfur acceptor complex | cytosol | - | GFGKDHDB_01870 and GFGKDHDB_01873 and GFGKDHDB_01871 and GFGKDHDB_01872 and GFGKDHDB_01869 | -
__Ecoli_panGEMs__S2FE2ST: SUF [2Fe-2S] Transfer | 4 hydron + SufBCD with bound [2Fe-2S] cluster => di-mu-sulfido-diiron(2+) + SufBCD scaffold complex | cytosol | - | GFGKDHDB_01872 and GFGKDHDB_01871 and GFGKDHDB_01874 and GFGKDHDB_01873 | -
__Ecoli_panGEMs__BTS5: Biotin synthase | di-mu-sulfido-diiron(2+) + (S)-S-adenosyl-L-methionine + (4R,5S)-dethiobiotin(1-) => [2Fe-1S] desulfurated iron-sulfur cluster + biotinate + 5'-deoxyadenosine + hydron + L-methionine | cytosol | - | GFGKDHDB_00847 | -
__Ecoli_panGEMs__S2FE2SR: SUF [2Fe-2S] regeneration | [2Fe-1S] desulfurated iron-sulfur cluster + ATP(4-) + H2O + SufBCD scaffold complex + SufSE with bound sulfur => ADP(3-) + 5 hydron + phosphate + SufBCD with bound [2Fe-2S] cluster + SufSE sulfur acceptor complex | cytosol | - | GFGKDHDB_01870 and GFGKDHDB_01869 and GFGKDHDB_01872 and GFGKDHDB_01871 and GFGKDHDB_01873 | -
__Ecoli_panGEMs__S2FE2SS2: SUF [2Fe-2S] Synthesis II | ATP(4-) + FADH2(2-) + 2 iron(2+) + H2O + SufBCD with bound [2Fe-2S] cluster + 2 SufSE with bound sulfur => ADP(3-) + FAD + 7 hydron + phosphate + SufBCD with two bound [2Fe-2S] clusters + 2 SufSE sulfur acceptor complex | cytosol | - | GFGKDHDB_01870 and GFGKDHDB_01873 and GFGKDHDB_01871 and GFGKDHDB_01872 and GFGKDHDB_01869 | -
__Ecoli_panGEMs__S4FE4SR: SUF [4Fe-4S] Reduction | FADH2(2-) + 2 hydron + SufBCD with two bound [2Fe-2S] clusters => FAD + SufBCD with bound [4Fe-4S] cluster | cytosol | - | GFGKDHDB_01872 and GFGKDHDB_01871 and GFGKDHDB_01873 | -
__Ecoli_panGEMs__S4FE4ST: SUF [4Fe-4S] Transfer | 4 hydron + SufBCD with bound [4Fe-4S] cluster => tetra-mu3-sulfido-tetrairon(2+) + SufBCD scaffold complex | cytosol | - | GFGKDHDB_01872 and GFGKDHDB_01871 and GFGKDHDB_01874 and GFGKDHDB_01873 | -
__Ecoli_panGEMs__LIPOS: Lipoate synthase | tetra-mu3-sulfido-tetrairon(2+) + 2 (S)-S-adenosyl-L-methionine + hydron + NAD(1-) + Octanoate (protein bound) => di-mu-sulfido-diiron(2+) + 2 5'-deoxyadenosine + 2 iron(2+) + Lipoate (protein bound) + 2 L-methionine + NADH(2-) | cytosol | - | GFGKDHDB_00687 | -
__Ecoli_panGEMs__I2FE2SS: ISC [2Fe-2S] Synthesis | FADH2(2-) + 2 iron(2+) + 2 IscS with bound sulfur + IscU scaffold protein => FAD + 6 hydron + 2 IscS sulfur acceptor protein + IscU with bound [2Fe-2S] cluster | cytosol | - | GFGKDHDB_02833 and GFGKDHDB_02832 | -
__Ecoli_panGEMs__ICYSDS: ISC Cysteine desulfuration | L-cysteine zwitterion + IscS sulfur acceptor protein => L-alanine + IscS with bound sulfur | cytosol | - | GFGKDHDB_02833 | -
__Ecoli_panGEMs__MOADSUx: MoaD sulfuration (nadh, assumed) | IscS with bound sulfur + MoaD Protein with bound AMP + NADH(2-) => adenosine 5'-monophosphate(2-) + IscS sulfur acceptor protein + MoaD Protein with thiocarboxylate + NAD(1-) | cytosol | - | GFGKDHDB_00856 and GFGKDHDB_02833 | -
__Ecoli_panGEMs__MPTS: Molybdopterin synthase | Cyclic pyranopterin monophosphate + copper(2+) + 2 MoaD Protein with thiocarboxylate => 5 hydron + 2 MoaD Protein with carboxylate + Molybdopterin | cytosol | - | GFGKDHDB_00857 and GFGKDHDB_00856 | -
__Ecoli_panGEMs__MPTSS: Molybdopterin synthase sulfurylase | ATP(4-) + hydron + MoaD Protein with carboxylate => MoaD Protein with bound AMP + diphosphate(3-) | cytosol | - | GFGKDHDB_00904 | -
__Ecoli_panGEMs__MPTAT: Molybdopterin adenylyltransferase | ATP(4-) + hydron + Molybdopterin => Adenylated molybdopterin + diphosphate(3-) | cytosol | - | GFGKDHDB_00008 | -
__Ecoli_panGEMs__BMOCOS: Bis-molybdenum cofactor synthase | Molybdenum cofactor + Adenylated molybdopterin => adenosine 5'-monophosphate(2-) + Bis-molybdenum cofactor + copper(2+) | cytosol | - | GFGKDHDB_00905 | -
__Ecoli_panGEMs__BMOGDS1: Bis-molybdopterin guanine dinucleotide synthase (single GDP) | Bis-molybdenum cofactor + GTP(4-) + hydron => Bis-molybdopterin mono-guanine dinucleotide + diphosphate(3-) | cytosol | - | GFGKDHDB_04374 or (GFGKDHDB_04374 and GFGKDHDB_04373) | -
__Ecoli_panGEMs__BMOGDS2: Bis-molybdopterin guanine dinucleotide synthase | Bis-molybdopterin mono-guanine dinucleotide + GTP(4-) + hydron => Bis-molybdopterin guanine dinucleotide + diphosphate(3-) | cytosol | - | (GFGKDHDB_04374 and GFGKDHDB_04373) or GFGKDHDB_04374 | -
__Ecoli_panGEMs__BWCOS: Tungsten bispterin cofactor synthase | Adenylated molybdopterin + Tungsten binding cofactor => adenosine 5'-monophosphate(2-) + Tungsten bispterin cofactor + copper(2+) | cytosol | - | GFGKDHDB_00905 | -
__Ecoli_panGEMs__BWCOGDS1: Tungsten bispterin guanine dinucleotide synthase (single GDP) | Tungsten bispterin cofactor + GTP(4-) + hydron => Tungsten bispterin cofactor mono-guanine dinucleotide + diphosphate(3-) | cytosol | - | (GFGKDHDB_04374 and GFGKDHDB_04373) or GFGKDHDB_04374 | -
__Ecoli_panGEMs__BWCOGDS2: Tungsten bispterin guanine dinucleotide synthase | Tungsten bispterin cofactor mono-guanine dinucleotide + GTP(4-) + hydron => Tungsten bispterin cofactor guanine dinucleotide + diphosphate(3-) | cytosol | - | (GFGKDHDB_04374 and GFGKDHDB_04373) or GFGKDHDB_04374 | -
__Ecoli_panGEMs__WCOS: Tungsten pterin cofactor synthase | 2 hydron + Adenylated molybdopterin + tungstate => adenosine 5'-monophosphate(2-) + copper(2+) + H2O + Tungsten binding cofactor | cytosol | - | GFGKDHDB_00905 | -
__Ecoli_panGEMs__MOCOS: Molybdenum cofactor synthase | 2 hydron + molybdate + Adenylated molybdopterin => adenosine 5'-monophosphate(2-) + copper(2+) + H2O + Molybdenum cofactor | cytosol | - | GFGKDHDB_00905 | -
__Ecoli_panGEMs__MOGDS: Molybdopterin guanine dinucleotide synthase | GTP(4-) + hydron + Molybdenum cofactor => Molybdopterin guanine dinucleotide + diphosphate(3-) | cytosol | - | (GFGKDHDB_04374 and GFGKDHDB_04373) or GFGKDHDB_04374 | -
__Ecoli_panGEMs__MOCDS: Molybdopterin cytidine dinucleotide synthase | CTP(4-) + hydron + Molybdenum cofactor => Molybdopterin cytosine dinucleotide + diphosphate(3-) | cytosol | - | GFGKDHDB_03192 | -
__Ecoli_panGEMs__EAR140x: Enoyl-[acyl-carrier-protein] reductase (NADH) (n-C14:0) | hydron + NADH(2-) + Trans-Tetradec-2-enoyl-[acyl-carrier protein] => Myristoyl-ACP (n-C14:0ACP) + NAD(1-) | cytosol | - | GFGKDHDB_01500 | -
__Ecoli_panGEMs__EDTXS4: Endotoxin Synthesis (myristoyl transferase) | KDO(2)-lipid IV(A) with palmitoleoyl + Myristoyl-ACP (n-C14:0ACP) => Acyl carrier protein + Cold adapted KDO(2)-lipid (A) | cytosol | - | GFGKDHDB_02046 | -
__Ecoli_panGEMs__G3PAT140: Glycerol-3-phosphate acyltransferase (C14:0) | sn-glycerol 3-phosphate(2-) + Myristoyl-ACP (n-C14:0ACP) => 1-tetradecanoyl-sn-glycerol 3-phosphate + Acyl carrier protein | cytosol | - | GFGKDHDB_01286 and GFGKDHDB_04604 | -
__Ecoli_panGEMs__AGPAT140: 1-tetradecanoyl-sn-glycerol 3-phosphate O-acyltransferase (n-C14:0) | 1-tetradecanoyl-sn-glycerol 3-phosphate + Myristoyl-ACP (n-C14:0ACP) => Acyl carrier protein + 1,2-dimyrsitoylphosphatidate(2-) | cytosol | - | GFGKDHDB_03451 | -
__Ecoli_panGEMs__3OAS160: 3-oxoacyl-[acyl-carrier-protein] synthase (n-C16:0) | hydron + Malonyl-[acyl-carrier protein] + Myristoyl-ACP (n-C14:0ACP) => 3-Oxohexadecanoyl-[acyl-carrier protein] + Acyl carrier protein + CO2 | cytosol | - | GFGKDHDB_02585 or GFGKDHDB_01287 | -
__Ecoli_panGEMs__FA140ACPHi: Fatty-acyl-ACP hydrolase | H2O + Myristoyl-ACP (n-C14:0ACP) => Acyl carrier protein + hydron + tetradecanoate | cytosol | - | GFGKDHDB_00417 | -
__Ecoli_panGEMs__EAR161y: Enoyl-[acyl-carrier-protein] reductase (NADPH) (n-C16:1) | hydron + NADPH(4-) + Trans-3-cis-9-palmitoleoyl-[acyl-carrier protein] => Cis-hexadec-9-enoyl-[acyl-carrier protein] (n-C16:1) + NADP(3-) | cytosol | - | GFGKDHDB_01500 | -
__Ecoli_panGEMs__G3PAT161: Glycerol-3-phosphate acyltransferase (C16:1) | sn-glycerol 3-phosphate(2-) + Cis-hexadec-9-enoyl-[acyl-carrier protein] (n-C16:1) => 1-hexadec-9-enoyl-sn-glycerol 3-phosphate + Acyl carrier protein | cytosol | - | GFGKDHDB_01286 and GFGKDHDB_04604 | -
__Ecoli_panGEMs__AGPAT161: 1-hexadec-7-enoyl-sn-glycerol 3-phosphate O-acyltransferase (n-C16:1) | 1-hexadec-9-enoyl-sn-glycerol 3-phosphate + Cis-hexadec-9-enoyl-[acyl-carrier protein] (n-C16:1) => Acyl carrier protein + 1,2-dihexadec-9-enoyl-sn-glycerol 3-phosphate | cytosol | - | GFGKDHDB_03451 | -
__Ecoli_panGEMs__FA161ACPHi: Fatty-acyl-ACP hydrolase | H2O + Cis-hexadec-9-enoyl-[acyl-carrier protein] (n-C16:1) => Acyl carrier protein + hydron + palmitoleate | cytosol | - | GFGKDHDB_00417 | -
__Ecoli_panGEMs__3OAS140: 3-oxoacyl-[acyl-carrier-protein] synthase (n-C14:0) | Dodecanoyl-ACP (n-C12:0ACP) + hydron + Malonyl-[acyl-carrier protein] => 3-Oxotetradecanoyl-[acyl-carrier protein] + Acyl carrier protein + CO2 | cytosol | - | GFGKDHDB_02585 or GFGKDHDB_01287 | -
__Ecoli_panGEMs__EAR100y: Enoyl-[acyl-carrier-protein] reductase (NADPH) (n-C10:0) | hydron + NADPH(4-) + Trans-Dec-2-enoyl-[acyl-carrier protein] => Decanoyl-ACP (n-C10:0ACP) + NADP(3-) | cytosol | - | GFGKDHDB_01500 | -
__Ecoli_panGEMs__FA100ACPHi: Fatty-acyl-ACP hydrolase | Decanoyl-ACP (n-C10:0ACP) + H2O => Acyl carrier protein + decanoate + hydron | cytosol | - | GFGKDHDB_00417 | -
__Ecoli_panGEMs__EAR121x: Enoyl-[acyl-carrier-protein] reductase (NADH) (n-C12:1) | hydron + NADH(2-) + Trans-3-cis-5-dodecenoyl-[acyl-carrier protein] => Cis-dodec-5-enoyl-[acyl-carrier protein] (n-C12:1) + NAD(1-) | cytosol | - | GFGKDHDB_01500 | -
__Ecoli_panGEMs__SHCHD2: Sirohydrochlorin dehydrogenase (NAD) | precorrin-2(7-) + NAD(1-) => hydron + NADH(2-) + Sirohydrochlorin | cytosol | - | GFGKDHDB_03796 | -
__Ecoli_panGEMs__PSD141: Phosphatidylserine decarboxylase (n-C14:1) | hydron + Phosphatidylserine (ditetradec-7-enoyl, n-C14:1) => CO2 + Phosphatidylethanolamine (ditetradec-7-enoyl, n-C14:1) | cytosol | - | GFGKDHDB_04778 | -
__Ecoli_panGEMs__EAR100x: Enoyl-[acyl-carrier-protein] reductase (NADH) (n-C10:0) | hydron + NADH(2-) + Trans-Dec-2-enoyl-[acyl-carrier protein] => Decanoyl-ACP (n-C10:0ACP) + NAD(1-) | cytosol | - | GFGKDHDB_01500 | -
__Ecoli_panGEMs__AMPMS2: 4-amino-2-methyl-5-phosphomethylpyrimidine synthetase | 5-amino-1-(5-phospho-D-ribosyl)imidazole + H2O + NAD(1-) => 4-amino-2-methyl-5-phosphonatooxymethylpyrimidine(2-) + 2 formate + 3 hydron + NADH(2-) | cytosol | - | GFGKDHDB_04528 | -
__Ecoli_panGEMs__EAR120x: Enoyl-[acyl-carrier-protein] reductase (NADH) (n-C12:0) | hydron + NADH(2-) + Trans-Dodec-2-enoyl-[acyl-carrier protein] => Dodecanoyl-ACP (n-C12:0ACP) + NAD(1-) | cytosol | - | GFGKDHDB_01500 | -
__Ecoli_panGEMs__G3PAT120: Glycerol-3-phosphate acyltransferase (C12:0) | Dodecanoyl-ACP (n-C12:0ACP) + sn-glycerol 3-phosphate(2-) => 1-lauroyl-sn-glycerol 3-phosphate(2-) + Acyl carrier protein | cytosol | - | GFGKDHDB_01286 and GFGKDHDB_04604 | -
__Ecoli_panGEMs__FA120ACPHi: Fatty-acyl-ACP hydrolase | Dodecanoyl-ACP (n-C12:0ACP) + H2O => Acyl carrier protein + dodecanoate + hydron | cytosol | - | GFGKDHDB_00417 | -
__Ecoli_panGEMs__2AGPEAT120: 2-acyl-glycerophospho-ethanolamine acyltransferase (n-C12:0) | 2-Acyl-sn-glycero-3-phosphoethanolamine (n-C12:0) + ATP(4-) + dodecanoate => adenosine 5'-monophosphate(2-) + Phosphatidylethanolamine (didodecanoyl, n-C12:0) + diphosphate(3-) | cytosol | - | GFGKDHDB_03115 | -
__Ecoli_panGEMs__2AGPGAT120: 2-acyl-glycerophospho-glycerol acyltransferase (n-C12:0) | 2-Acyl-sn-glycero-3-phosphoglycerol (n-C12:0) + ATP(4-) + dodecanoate => adenosine 5'-monophosphate(2-) + Phosphatidylglycerol (didodecanoyl, n-C12:0) + diphosphate(3-) | cytosol | - | GFGKDHDB_03115 | -
__Ecoli_panGEMs__EAR160x: Enoyl-[acyl-carrier-protein] reductase (NADH) (n-C16:0) | hydron + NADH(2-) + Trans-Hexadec-2-enoyl-[acyl-carrier protein] => NAD(1-) + Palmitoyl-ACP (n-C16:0ACP) | cytosol | - | GFGKDHDB_01500 | -
__Ecoli_panGEMs__FA160ACPHi: Fatty-acyl-ACP hydrolase | H2O + Palmitoyl-ACP (n-C16:0ACP) => Acyl carrier protein + hydron + hexadecanoate | cytosol | - | GFGKDHDB_00417 | -
__Ecoli_panGEMs__EAR140y: Enoyl-[acyl-carrier-protein] reductase (NADPH) (n-C14:0) | hydron + NADPH(4-) + Trans-Tetradec-2-enoyl-[acyl-carrier protein] => Myristoyl-ACP (n-C14:0ACP) + NADP(3-) | cytosol | - | GFGKDHDB_01500 | -
__Ecoli_panGEMs__ACPPAT140: Acyl-(acyl carrier protein):phosphate acyltransferase (C14:0) | hydron + Myristoyl-ACP (n-C14:0ACP) + phosphate => Acyl carrier protein + Tetradecanoyl-phosphate (n-C14:0) | cytosol | - | GFGKDHDB_01286 and GFGKDHDB_01282 | -
__Ecoli_panGEMs__APG3PAT140: Acyl-phosphate:glycerol-3-phosphate acyltransferase (C14:0) | sn-glycerol 3-phosphate(2-) + Tetradecanoyl-phosphate (n-C14:0) => 1-tetradecanoyl-sn-glycerol 3-phosphate + hydron + phosphate | cytosol | - | GFGKDHDB_03493 | -
__Ecoli_panGEMs__PSD120: Phosphatidylserine decarboxylase (n-C12:0) | hydron + Phosphatidylserine (didodecanoyl, n-C12:0) => CO2 + Phosphatidylethanolamine (didodecanoyl, n-C12:0) | cytosol | - | GFGKDHDB_04778 | -
__Ecoli_panGEMs__EAR40x: Enoyl-[acyl-carrier-protein] reductase (NADH) (n-C4:0) | But-2-enoyl-[acyl-carrier protein] + hydron + NADH(2-) => Butyryl-ACP (n-C4:0ACP) + NAD(1-) | cytosol | - | GFGKDHDB_01500 | -
__Ecoli_panGEMs__GHBDHx: Gamma-hydroxybutyrate dehydrogenase (NADH) | hydron + NADH(2-) + 4-oxobutanoate <=> Gamma-hydroxybutyrate + NAD(1-) | cytosol | - | GFGKDHDB_04404 | -
GAPD:2: glyceraldehyde-3-phosphate dehydrogenase | glyceraldehyde 3-phosphate(2-) + NAD(1-) + phosphate <=> 3-phosphonato-D-glyceroyl phosphate(4-) + hydron + NADH(2-) | cytosol | - | GFGKDHDB_01580 | -
__Ecoli_panGEMs__PSD181: Phosphatidylserine decarboxylase (n-C18:1) | hydron + Phosphatidylserine (dioctadec-11-enoyl, n-C18:1) => CO2 + Phosphatidylethanolamine (dioctadec-11-enoyl, n-C18:1) | cytosol | - | GFGKDHDB_04778 | -
__Ecoli_panGEMs__CFAS180E: Cyclopropane fatty acid synthase (Phosphatidylethanolamine, n-C18:0) | 2 (S)-S-adenosyl-L-methionine + Phosphatidylethanolamine (dioctadec-11-enoyl, n-C18:1) => 2 S-adenosyl-L-homocysteine zwitterion + Cyclopropane phosphatidylethanolamine (dioctadec-11,12-cyclo-anoyl, n-C18:0 cyclo) + 2 hydron | cytosol | - | GFGKDHDB_01851 | -
__Ecoli_panGEMs__EAR60x: Enoyl-[acyl-carrier-protein] reductase (NADH) (n-C6:0) | hydron + NADH(2-) + Trans-Hex-2-enoyl-[acyl-carrier protein] => Hexanoyl-ACP (n-C6:0ACP) + NAD(1-) | cytosol | - | GFGKDHDB_01500 | -
__Ecoli_panGEMs__EAR80x: Enoyl-[acyl-carrier-protein] reductase (NADH) (n-C8:0) | hydron + NADH(2-) + Trans-Oct-2-enoyl-[acyl-carrier protein] => NAD(1-) + Octanoyl-ACP (n-C8:0ACP) | cytosol | - | GFGKDHDB_01500 | -
__Ecoli_panGEMs__LIPOCT: Lipoyl(octanoyl) transferase | hydron + Octanoyl-ACP (n-C8:0ACP) => Acyl carrier protein + Octanoate (protein bound) | cytosol | - | GFGKDHDB_00689 | -
NADHPO: NADH peroxidase | hydrogen peroxide + hydron + NADH(2-) => 2 H2O + NAD(1-) | cytosol | 1.11.1.1 | GFGKDHDB_00667 and GFGKDHDB_00666 | -
__Ecoli_panGEMs__POR5: Pyruvate synthase | coenzyme A(4-) + 2 Flavodoxin semi oxidized + pyruvate <=> acetyl-CoA(4-) + CO2 + 2 Flavodoxin reduced + hydron | cytosol | - | (GFGKDHDB_01561 and GFGKDHDB_00740) or (GFGKDHDB_01561 and GFGKDHDB_03211) | -
__Ecoli_panGEMs__MECDPDH5: 2C-methyl-D-erythritol 2,4 cyclodiphosphate dehydratase | 2-C-methyl-D-erythritol 2,4-cyclic diphosphate(2-) + 2 Flavodoxin reduced + hydron => 2 Flavodoxin semi oxidized + (2E)-4-hydroxy-3-methylbut-2-enyl diphosphate(3-) + H2O | cytosol | - | (GFGKDHDB_02818 and GFGKDHDB_03211) or (GFGKDHDB_02818 and GFGKDHDB_00740) | -
__Ecoli_panGEMs__FLDR2: Flavodoxin reductase (NADPH) | 2 Flavodoxin semi oxidized + NADPH(4-) => 2 Flavodoxin reduced + hydron + NADP(3-) | cytosol | - | (GFGKDHDB_04451 and GFGKDHDB_03211) or (GFGKDHDB_04451 and GFGKDHDB_00740) | -
__Ecoli_panGEMs__RNTR1c2: Ribonucleoside-triphosphate reductase (ATP) (flavodoxin) | ATP(4-) + 2 Flavodoxin reduced + 2 hydron => dATP(4-) + 2 Flavodoxin semi oxidized + H2O | cytosol | - | (GFGKDHDB_04451 and GFGKDHDB_00740 and GFGKDHDB_04855 and GFGKDHDB_04854) or (GFGKDHDB_04451 and GFGKDHDB_03211 and GFGKDHDB_04855 and GFGKDHDB_04854) or (GFGKDHDB_00740 and GFGKDHDB_04855) or (GFGKDHDB_03211 and GFGKDHDB_04855) | -
__Ecoli_panGEMs__RNTR2c2: Ribonucleoside-triphosphate reductase (GTP) (flavodoxin) | 2 Flavodoxin reduced + GTP(4-) + 2 hydron => dGTP(4-) + 2 Flavodoxin semi oxidized + H2O | cytosol | - | (GFGKDHDB_04451 and GFGKDHDB_03211 and GFGKDHDB_04855 and GFGKDHDB_04854) or (GFGKDHDB_03211 and GFGKDHDB_04855) or (GFGKDHDB_04451 and GFGKDHDB_00740 and GFGKDHDB_04855 and GFGKDHDB_04854) or (GFGKDHDB_00740 and GFGKDHDB_04855) | -
__Ecoli_panGEMs__RNTR3c2: Ribonucleoside-triphosphate reductase (CTP) (flavodoxin) | CTP(4-) + 2 Flavodoxin reduced + 2 hydron => dCTP(4-) + 2 Flavodoxin semi oxidized + H2O | cytosol | - | (GFGKDHDB_04451 and GFGKDHDB_00740 and GFGKDHDB_04855 and GFGKDHDB_04854) or (GFGKDHDB_04451 and GFGKDHDB_03211 and GFGKDHDB_04855 and GFGKDHDB_04854) or (GFGKDHDB_03211 and GFGKDHDB_04855) or (GFGKDHDB_00740 and GFGKDHDB_04855) | -
__Ecoli_panGEMs__RNTR4c2: Ribonucleoside-triphosphate reductase (UTP) (flavodoxin) | 2 Flavodoxin reduced + 2 hydron + UTP(4-) => dUTP(4-) + 2 Flavodoxin semi oxidized + H2O | cytosol | - | (GFGKDHDB_04451 and GFGKDHDB_00740 and GFGKDHDB_04855 and GFGKDHDB_04854) or (GFGKDHDB_04451 and GFGKDHDB_03211 and GFGKDHDB_04855 and GFGKDHDB_04854) or (GFGKDHDB_00740 and GFGKDHDB_04855) or (GFGKDHDB_03211 and GFGKDHDB_04855) | -
__Ecoli_panGEMs__OGMEACPS: 3-Oxo-glutaryl-[ACP] methyl ester synthase | hydron + Malonyl-[acyl-carrier protein] + malonyl-CoA methyl ester(4-) => CO2 + coenzyme A(4-) + 3-Oxo-glutaryl-[acyl-carrier protein] methyl ester | cytosol | - | GFGKDHDB_01283 | -
__Ecoli_panGEMs__OGMEACPR: 3-Oxo-glutaryl-[ACP] methyl ester reductase | hydron + NADPH(4-) + 3-Oxo-glutaryl-[acyl-carrier protein] methyl ester => 3-Hydroxyglutaryl-[acyl-carrier protein] methyl ester + NADP(3-) | cytosol | - | GFGKDHDB_01285 | -
__Ecoli_panGEMs__OGMEACPD: 3-Oxo-glutaryl-[ACP] methyl ester dehydratase | 3-Hydroxyglutaryl-[acyl-carrier protein] methyl ester => Enoylglutaryl-[acyl-carrier protein] methyl ester + H2O | cytosol | - | GFGKDHDB_00180 | -
__Ecoli_panGEMs__EGMEACPR: Enoylglutaryl-[ACP] methyl ester reductase | Enoylglutaryl-[acyl-carrier protein] methyl ester + hydron + NADPH(4-) => Glutaryl-[acyl-carrier protein] methyl ester + NADP(3-) | cytosol | - | GFGKDHDB_01500 | -
__Ecoli_panGEMs__OPMEACPS: 3-Oxo-pimeloyl-[ACP] methyl ester synthase | Glutaryl-[acyl-carrier protein] methyl ester + hydron + Malonyl-[acyl-carrier protein] => Acyl carrier protein + CO2 + 3-Oxo-pimeloyl-[acyl-carrier protein] methyl ester | cytosol | - | GFGKDHDB_02585 | -
__Ecoli_panGEMs__OPMEACPR: 3-Oxo-pimeloyl-[ACP] methyl ester reductase | hydron + NADPH(4-) + 3-Oxo-pimeloyl-[acyl-carrier protein] methyl ester => 3-Hydroxypimeloyl-[acyl-carrier protein] methyl ester + NADP(3-) | cytosol | - | GFGKDHDB_01285 | -
__Ecoli_panGEMs__OPMEACPD: 3-Oxo-pimeloyl-[ACP] methyl ester dehydratase | 3-Hydroxypimeloyl-[acyl-carrier protein] methyl ester => Enoylpimeloyl-[acyl-carrier protein] methyl ester + H2O | cytosol | - | GFGKDHDB_00180 | -
__Ecoli_panGEMs__EPMEACPR: Enoylpimeloyl-[ACP] methyl ester reductase | Enoylpimeloyl-[acyl-carrier protein] methyl ester + hydron + NADPH(4-) => NADP(3-) + Pimeloyl-[acyl-carrier protein] methyl ester | cytosol | - | GFGKDHDB_01500 | -
__Ecoli_panGEMs__PMEACPE: Pimeloyl-[ACP] methyl ester esterase | H2O + Pimeloyl-[acyl-carrier protein] methyl ester => methanol + Pimeloyl-[acyl-carrier protein] | cytosol | - | GFGKDHDB_03836 | -
__Ecoli_panGEMs__AOXSr2: 8-amino-7-oxononanoate synthase | L-alanine + Pimeloyl-[acyl-carrier protein] => (8S)-8-amino-7-oxononanoic acid zwitterion + Acyl carrier protein + CO2 | cytosol | - | GFGKDHDB_00848 | -
__Ecoli_panGEMs__PAI2T: 3-hydroxy-2,4-pentadione 5-phosphate thiolase | coenzyme A(4-) + 3-hydroxy-5-phosphonooxypentane-2,4-dione => acetyl-CoA(4-) + glycerone phosphate(2-) | cytosol | - | GFGKDHDB_01686 | -
__Ecoli_panGEMs__TDPADGAT: DTDP-4-amino-4,6-dideoxy-D-glucose acetyltransferase | acetyl-CoA(4-) + DTDP-4-amino-4,6-dideoxy-D-galactose => coenzyme A(4-) + DTDP-4-acetamido-4,6-dideoxy-D-galactose + hydron | cytosol | - | GFGKDHDB_04287 | -
__Ecoli_panGEMs__AADDGT: DTDP-N-4-acetamido-4,6-dideoxy-D-galactose transferase | DTDP-4-acetamido-4,6-dideoxy-D-galactose + beta-D-ManNAcA-(1->4)-alpha-D-GlcNAc-1-diphospho-ditrans,polycis-undecaprenol(3-) => dTDP(3-) + hydron + alpha-D-FucNAc4-(1->4)-beta-D-ManNAcA-(1->4)-D-GlcNAc-undecaprenyl diphosphate(3-) | cytosol | - | GFGKDHDB_04290 | -
__Ecoli_panGEMs__ACPPAT141: Acyl-(acyl carrier protein):phosphate acyltransferase (C14:1) | hydron + phosphate + Cis-tetradec-7-enoyl-[acyl-carrier protein] (n-C14:1) => Acyl carrier protein + Tetradecanoyl-phosphate (n-C14:1) | cytosol | - | GFGKDHDB_01286 and GFGKDHDB_01282 | -
__Ecoli_panGEMs__APG3PAT141: Acyl-phosphate:glycerol-3-phosphate acyltransferase (C14:1) | sn-glycerol 3-phosphate(2-) + Tetradecanoyl-phosphate (n-C14:1) => 1-tetradec-7-enoyl-sn-glycerol 3-phosphate + hydron + phosphate | cytosol | - | GFGKDHDB_03493 | -
__Ecoli_panGEMs__ACPPAT161: Acyl-(acyl carrier protein):phosphate acyltransferase (C16:1) | hydron + Cis-hexadec-9-enoyl-[acyl-carrier protein] (n-C16:1) + phosphate => Acyl carrier protein + Hexadecanoyl-phosphate (n-C16:1) | cytosol | - | GFGKDHDB_01286 and GFGKDHDB_01282 | -
__Ecoli_panGEMs__APG3PAT161: Acyl-phosphate:glycerol-3-phosphate acyltransferase (C16:1) | sn-glycerol 3-phosphate(2-) + Hexadecanoyl-phosphate (n-C16:1) => 1-hexadec-9-enoyl-sn-glycerol 3-phosphate + hydron + phosphate | cytosol | - | GFGKDHDB_03493 | -
__Ecoli_panGEMs__I4FE4SR: ISC [4Fe-4S] Reduction | FADH2(2-) + 2 hydron + IscU with two bound [2Fe-2S] clusters => FAD + IscU with bound [4Fe-4S] cluster | cytosol | - | GFGKDHDB_02832 | -
__Ecoli_panGEMs__I4FE4ST: ISC [4Fe-4S] Transfer | 4 hydron + IscU with bound [4Fe-4S] cluster => tetra-mu3-sulfido-tetrairon(2+) + IscU scaffold protein | cytosol | - | GFGKDHDB_02832 and GFGKDHDB_02831 | -
__Ecoli_panGEMs__FESD1s: Iron-sulfur cluster damage (peroxide, spontaneous) | 2 tetra-mu3-sulfido-tetrairon(2+) + hydrogen peroxide + 2 hydron => 2 [3Fe-4S] damaged iron-sulfur cluster + 2 iron(3+) + 2 H2O | cytosol | - | none (spontaneous) | -
__Ecoli_panGEMs__FESR: Iron-sulfur cluster repair | [3Fe-4S] damaged iron-sulfur cluster + iron(2+) => tetra-mu3-sulfido-tetrairon(2+) | cytosol | - | GFGKDHDB_04830 | -
__Ecoli_panGEMs__FESD2s: Iron-sulfur cluster damage (nitrous oxide, spontaneous) | 2 tetra-mu3-sulfido-tetrairon(2+) + 2 hydron + 2 nitric oxide => 2 [3Fe-4S] damaged iron-sulfur cluster + 2 iron(3+) + H2O + dinitrogen oxide | cytosol | - | none (spontaneous) | -
__Ecoli_panGEMs__I2FE2SR: ISC [2Fe-2S] regeneration | [2Fe-1S] desulfurated iron-sulfur cluster + IscS with bound sulfur + IscU scaffold protein => 4 hydron + IscS sulfur acceptor protein + IscU with bound [2Fe-2S] cluster | cytosol | - | GFGKDHDB_02832 and GFGKDHDB_02833 | -
__Ecoli_panGEMs__I2FE2ST: ISC [2Fe-2S] Transfer | 4 hydron + IscU with bound [2Fe-2S] cluster => di-mu-sulfido-diiron(2+) + IscU scaffold protein | cytosol | - | GFGKDHDB_02832 and GFGKDHDB_02831 | -
__Ecoli_panGEMs__I2FE2SS2: ISC [2Fe-2S] Synthesis II | FADH2(2-) + 2 iron(2+) + 2 IscS with bound sulfur + IscU with bound [2Fe-2S] cluster => FAD + 6 hydron + 2 IscS sulfur acceptor protein + IscU with two bound [2Fe-2S] clusters | cytosol | - | GFGKDHDB_02833 and GFGKDHDB_02832 | -
THFAT:2: Aminomethyltransferase | (6S)-5-formyltetrahydrofolate(2-) + hydron => H2O + (6R)-5,10-methenyltetrahydrofolate | cytosol | - | GFGKDHDB_03226 | -
__Ecoli_panGEMs__ACPPAT120: Acyl-(acyl carrier protein):phosphate acyltransferase (C12:0) | Dodecanoyl-ACP (n-C12:0ACP) + hydron + phosphate => Acyl carrier protein + Dodecanoly-phosphate (n-C12:0) | cytosol | - | GFGKDHDB_01286 and GFGKDHDB_01282 | -
__Ecoli_panGEMs__APG3PAT120: Acyl-phosphate:glycerol-3-phosphate acyltransferase (C12:0) | Dodecanoly-phosphate (n-C12:0) + sn-glycerol 3-phosphate(2-) => 1-lauroyl-sn-glycerol 3-phosphate(2-) + hydron + phosphate | cytosol | - | GFGKDHDB_03493 | -
__Ecoli_panGEMs__ACPPAT160: Acyl-(acyl carrier protein):phosphate acyltransferase (C16:0) | hydron + Palmitoyl-ACP (n-C16:0ACP) + phosphate => Acyl carrier protein + Hexadecanoyl-phosphate (n-C16:0) | cytosol | - | GFGKDHDB_01286 and GFGKDHDB_01282 | -
__Ecoli_panGEMs__APH160: Acylphosphatase (C16:0) | H2O + Hexadecanoyl-phosphate (n-C16:0) => 2 hydron + hexadecanoate + phosphate | cytosol | - | GFGKDHDB_01170 | -
__Ecoli_panGEMs__DHPTDNR: Dihydropteridine reductase | 6,7-Dihydropteridine + 3 hydron + NADPH(4-) => NADP(3-) + 5,6,7,8-tetrahydropteridine | cytosol | - | GFGKDHDB_00637 | -
__Ecoli_panGEMs__DHPTDNRN: Dihydropteridine reductase (NADH) | 6,7-Dihydropteridine + 3 hydron + NADH(2-) => NAD(1-) + 5,6,7,8-tetrahydropteridine | cytosol | - | GFGKDHDB_00637 | -
__Ecoli_panGEMs__THZPSN3: Thiazole phosphate synthesis | ATP(4-) + dehydroglycinate + 1-deoxy-D-xylulose 5-phosphate(2-) + hydron + IscS with bound sulfur + NADPH(4-) => 4-methyl-5-(2-phosphonatooxyethyl)thiazole(2-) + adenosine 5'-monophosphate(2-) + CO2 + 2 H2O + IscS sulfur acceptor protein + NADP(3-) + diphosphate(3-) | cytosol | - | GFGKDHDB_00436 and GFGKDHDB_04523 and GFGKDHDB_02833 and GFGKDHDB_04526 and GFGKDHDB_04525 | -
__Ecoli_panGEMs__OCTNLL: Octanoate non-lipoylated apo domain ligase | ATP(4-) + hydron + octanoate => adenosine 5'-monophosphate(2-) + Octanoate (protein bound) + diphosphate(3-) | cytosol | - | GFGKDHDB_05066 | -
__Ecoli_panGEMs__R10463: ATP:L-threonyl,HCO3- adenylyltransferase | ATP(4-) + hydron + Ecoli_panGEMs__h2co3 + L-threonine zwitterion => Ecoli_panGEMs__C20641 + H2O + diphosphate(3-) | cytosol | - | GFGKDHDB_03723 | -
__Ecoli_panGEMs__R10648: L-threonylcarbamoyladenylate:adenine37 in tRNA N6-L-threonylcarbamoyltransferase | Ecoli_panGEMs__C17324 + Ecoli_panGEMs__C20641 => Ecoli_panGEMs__C20751 + adenosine 5'-monophosphate(2-) | cytosol | - | GFGKDHDB_03498 | -
__Ecoli_panGEMs__2AGPGAT160: 2-acyl-glycerophospho-glycerol acyltransferase (n-C16:0) | 2-Acyl-sn-glycero-3-phosphoglycerol (n-C16:0) + ATP(4-) + hexadecanoate => adenosine 5'-monophosphate(2-) + Phosphatidylglycerol (dihexadecanoyl, n-C16:0) + diphosphate(3-) | cytosol | - | GFGKDHDB_03115 | -
__Ecoli_panGEMs__LPLIPAL2ATG160: Lysophospholipase L2 (acyltransferase, 2-acyl-glycerophosphoglycerol, n-C16:0) | 2-Acyl-sn-glycero-3-phosphoglycerol (n-C16:0) + Phosphatidylglycerol (dihexadecanoyl, n-C16:0) => Acyl phosphatidylglycerol (n-C16:0) + sn-glycero-3-phosphoglycerol(1-) | cytosol | - | GFGKDHDB_04329 | -
__Ecoli_panGEMs__LPLIPAL2ATE160: Lysophospholipase L2 (acyltransferase, 2-acyl-glycerophosphoethanolamine, n-C16:0) | 2-hexadecanoyl-sn-glycero-3-phosphoethanolamine zwitterion + Phosphatidylglycerol (dihexadecanoyl, n-C16:0) => Acyl phosphatidylglycerol (n-C16:0) + glycerophosphatidylethanolamine | cytosol | - | GFGKDHDB_04329 | -
__Ecoli_panGEMs__APG3PAT160: Acyl-phosphate:glycerol-3-phosphate acyltransferase (C16:0) | sn-glycerol 3-phosphate(2-) + Hexadecanoyl-phosphate (n-C16:0) => 1-palmitoyl-sn-glycerol 3-phosphate(2-) + hydron + phosphate | cytosol | - | GFGKDHDB_03493 | -
__Ecoli_panGEMs__APH120: Acylphosphatase (C12:0) | Dodecanoly-phosphate (n-C12:0) + H2O => dodecanoate + 2 hydron + phosphate | cytosol | - | GFGKDHDB_01170 | -
__Ecoli_panGEMs__APH161: Acylphosphatase (C16:1) | H2O + Hexadecanoyl-phosphate (n-C16:1) => 2 hydron + palmitoleate + phosphate | cytosol | - | GFGKDHDB_01170 | -
__Ecoli_panGEMs__2AGPEAT161: 2-acyl-glycerophospho-ethanolamine acyltransferase (n-C16:1) | 2-Acyl-sn-glycero-3-phosphoethanolamine (n-C16:1) + ATP(4-) + palmitoleate => adenosine 5'-monophosphate(2-) + Phosphatidylethanolamine (dihexadec-9enoyl, n-C16:1) + diphosphate(3-) | cytosol | - | GFGKDHDB_03115 | -
__Ecoli_panGEMs__2AGPGAT161: 2-acyl-glycerophospho-glycerol acyltransferase (n-C16:1) | 2-Acyl-sn-glycero-3-phosphoglycerol (n-C16:1) + ATP(4-) + palmitoleate => adenosine 5'-monophosphate(2-) + Phosphatidylglycerol (dihexadec-9-enoyl, n-C16:1) + diphosphate(3-) | cytosol | - | GFGKDHDB_03115 | -
__Ecoli_panGEMs__LPLIPAL2ATG161: Lysophospholipase L2 (acyltransferase, 2-acyl-glycerophosphoglycerol, n-C16:1) | 2-Acyl-sn-glycero-3-phosphoglycerol (n-C16:1) + Phosphatidylglycerol (dihexadec-9-enoyl, n-C16:1) => Acyl phosphatidylglycerol (n-C16:1) + sn-glycero-3-phosphoglycerol(1-) | cytosol | - | GFGKDHDB_04329 | -
__Ecoli_panGEMs__CFAS160G: Cyclopropane fatty acid synthase (Phosphatidylglycerol, n-C16:0) | 2 (S)-S-adenosyl-L-methionine + Phosphatidylglycerol (dihexadec-9-enoyl, n-C16:1) => 2 S-adenosyl-L-homocysteine zwitterion + Cyclopropane phosphatidylglycerol (dihexadec-9,10-cyclo-anoyl, n-C16:0 cyclo) + 2 hydron | cytosol | - | GFGKDHDB_01851 | -
__Ecoli_panGEMs__LPLIPAL2ATE161: Lysophospholipase L2 (acyltransferase, 2-acyl-glycerophosphoethanolamine, n-C16:1) | 2-Acyl-sn-glycero-3-phosphoethanolamine (n-C16:1) + Phosphatidylglycerol (dihexadec-9-enoyl, n-C16:1) => Acyl phosphatidylglycerol (n-C16:1) + glycerophosphatidylethanolamine | cytosol | - | GFGKDHDB_04329 | -
__Ecoli_panGEMs__APH141: Acylphosphatase (C14:1) | H2O + Tetradecanoyl-phosphate (n-C14:1) => 2 hydron + phosphate + myristoleate | cytosol | - | GFGKDHDB_01170 | -
__Ecoli_panGEMs__2AGPEAT141: 2-acyl-glycerophospho-ethanolamine acyltransferase (n-C14:1) | 2-Acyl-sn-glycero-3-phosphoethanolamine (n-C14:1) + ATP(4-) + myristoleate => adenosine 5'-monophosphate(2-) + Phosphatidylethanolamine (ditetradec-7-enoyl, n-C14:1) + diphosphate(3-) | cytosol | - | GFGKDHDB_03115 | -
__Ecoli_panGEMs__2AGPGAT141: 2-acyl-glycerophospho-glycerol acyltransferase (n-C14:1) | 2-Acyl-sn-glycero-3-phosphoglycerol (n-C14:1) + ATP(4-) + myristoleate => adenosine 5'-monophosphate(2-) + Phosphatidylglycerol (ditetradec-7-enoyl, n-C14:1) + diphosphate(3-) | cytosol | - | GFGKDHDB_03115 | -
__Ecoli_panGEMs__LPLIPAL2ATG141: Lysophospholipase L2 (acyltransferase, 2-acyl-glycerophosphoglycerol, n-C14:1) | 2-Acyl-sn-glycero-3-phosphoglycerol (n-C14:1) + Phosphatidylglycerol (ditetradec-7-enoyl, n-C14:1) => Acyl phosphatidylglycerol (n-C14:1) + sn-glycero-3-phosphoglycerol(1-) | cytosol | - | GFGKDHDB_04329 | -
__Ecoli_panGEMs__LPLIPAL2ATE141: Lysophospholipase L2 (acyltransferase, 2-acyl-glycerophosphoethanolamine, n-C14:1) | 2-Acyl-sn-glycero-3-phosphoethanolamine (n-C14:1) + Phosphatidylglycerol (ditetradec-7-enoyl, n-C14:1) => Acyl phosphatidylglycerol (n-C14:1) + glycerophosphatidylethanolamine | cytosol | - | GFGKDHDB_04329 | -
__Ecoli_panGEMs__R00693: acetyl-CoA:L-phenylalanine N-acetyltransferase | acetyl-CoA(4-) + L-phenylalanine zwitterion => Ecoli_panGEMs__C03519 + coenzyme A(4-) | cytosol | - | GFGKDHDB_03867 | -
__Ecoli_panGEMs__O16AT: Rhamanosyl-N-acetylglucosamyl-undecaprenyl diphosphate O-acetyltransferase (LPS O16 antigen biosynthesis) | acetyl-CoA(4-) + Rhamanosyl-N-acetylglucosamyl-undecaprenyl diphosphate => O-acetyl-rhamanosyl-N-acetylglucosamyl-undecaprenyl diphosphate + coenzyme A(4-) | cytosol | - | GAP | -
__Ecoli_panGEMs__O16GLCT1: Glucosyltransferase I (LPS O16 antigen biosynthesis) | O-acetyl-rhamanosyl-N-acetylglucosamyl-undecaprenyl diphosphate + UDP-alpha-D-glucose(2-) => Glucosyl-O-acetyl-rhamanosyl-N-acetylglucosamyl-undecaprenyl diphosphate + hydron + UDP(3-) | cytosol | - | GAP | -